Reactions with no subsystem in Staphylococcus aureus M0424
Subsystem of AGORA2 Staphylococcus aureus M0424, a genome-scale metabolic model of Staphylococcus aureus M0424, version 2.01. It holds 15 reactions and 21 genes.

- ADP [cytosol] + 4 H+ [extracellular space] + phosphate [cytosol] => ATP [cytosol] + H2O [cytosol] + 3 H+ [cytosol]. ATP synthase (four protons for one ATP) (EC 3.6.3.14), encoded by UI9_RS18095 and UI9_RS18080 and UI9_RS18090 and UI9_RS18100 and UI9_RS18085 and unknown genes.
- 2 H+ [cytosol] + 0.5 O2 [cytosol] + Ubiquinol-8 [cytosol] => H2O [cytosol] + 2 H+ [extracellular space] + Ubiquinone-8 [cytosol]. cytochrome oxidase bd (ubiquinol-8: 2 protons) (EC 1.10.3.14), encoded by 1158530.3.1582.peg or 1158530.3.1583_19.peg.
- Hydrogen [cytosol] + 2 H+ [cytosol] + Ubiquinone-8 [cytosol] => 2 H+ [extracellular space] + Ubiquinol-8 [cytosol]. hydrogenase (ubiquinone-8: 2 protons) (EC 1.12.99.6), encoded by unknown genes and UI9_RS11750 and unknown genes.
- H+ + NADH + Ubiquinone-8 => NAD+ + Ubiquinol-8 in the cytosol. NADH dehydrogenase (ubiquinone-8 ) (EC 1.6.5.3), encoded by (UI9_RS10970 or UI9_RS10985) or UI9_RS08610.
- 2 H+ [cytosol] + Nitrate [cytosol] + Ubiquinol-8 [cytosol] => H2O [cytosol] + 2 H+ [extracellular space] + Nitrite [cytosol] + Ubiquinone-8 [cytosol]. Nitrate reductase (Ubiquinol-8) (EC 1.7.99.4), encoded by 1158530.3.231_3.peg or 1158530.3.232_4.peg or 1158530.3.233_2.peg or 1158530.3.234_1.peg.
- 5 H+ + 3 NADH + Nitrite => 2 H2O + 3 NAD+ + Ammonium in the cytosol. nitrite Reductase (NADH) (EC 1.7.1.15), encoded by 1158530.3.236_52.peg or 1158530.3.237_49.peg.
- 5 H+ + 3 NADPH + Nitrite => 2 H2O + 3 NADP+ + Ammonium in the cytosol. Nitrite reductase (NADP) (EC 1.7.1.4), encoded by 1158530.3.236_52.peg or 1158530.3.237_49.peg.
- 4 H+ [cytosol] + Menaquinol 8 [cytosol] + 0.5 O2 [cytosol] => H2O [cytosol] + 4 H+ [extracellular space] + Menaquinone 8 [cytosol]. Cytochrome oxidase, proton pump (Menaquinol) (EC 1.10.3.12), encoded by 1158530.3.1555_10.peg or 1158530.3.1556_9.peg or 1158530.3.1557_11.peg or 1158530.3.1558_12.peg.
- H+ + Menaquinone 8 + NADH => Menaquinol 8 + NAD+ in the cytosol. NADH dehydrogenase (menaquinone-8 & 0 protons) (EC 1.6.5.3), encoded by (UI9_RS10985 or UI9_RS10970) or UI9_RS08610.
- 2 H+ [cytosol] + Menaquinol 8 [cytosol] + 0.5 O2 [cytosol] => H2O [cytosol] + 2 H+ [extracellular space] + Menaquinone 8 [cytosol]. cytochrome oxidase bd (menaquinol-8: 2 protons) (EC 1.10.3.12), encoded by 1158530.3.1582.peg or 1158530.3.1583_19.peg.
- 0.0079397 10-Formyltetrahydrofolate + 0.0079397 2-Demethylmenaquinone 8 + 0.0079397 5-Methyltetrahydrofolate + 0.0079397 acyl carrier protein + 0.0018061 Peptidoglycan polymer (n subunits) + 0.0079397 Adenosylcobalamin + 0.0018061 Anteisoheptadecanoyllipoteichoic acid (n=24), linked, unsubstituted + 0.0018061 Anteisoheptadecanoyllipoteichoic acid (n=24), linked, N-acetyl-D-glucosamine + 0.0018061 Anteisoheptadecanoyllipoteichoic acid (n=24), linked, D-alanine substituted + 0.0018061 Anteisoheptadecanoyllipoteichoic acid (n=24), linked, glucose substituted + 0.26756 L-alanine + 0.0079397 S-Adenosyl-L-methionine + 0.1934 L-arginine + 0.14833 L-asparagine + 0.14833 L-aspartate + 41.2914 ATP + 0.0079397 calcium(2+) + 0.0079397 Chloride + 0.0085871 cardiolipin (tetraoctadecanoyl, n-C18:0) + 0.0085871 cardiolipin (14-methyl-hexadecanoyl, anteiso-C17) + 0.0085871 cardiolipin (15-methyl-hexadecanoyl, iso-C17) + 0.0079397 CoA + 0.0079397 Co2+ + 0.026124 CTP + 0.0079397 Cu2+ + 0.056954 L-cysteine + 0.017955 dATP + 0.0089235 dCTP + 0.0089235 dGTP + DNA replication + 0.017955 dTTP + 0.0079397 FAD + 0.0079397 Fe2+ + 0.0079397 Fe3+ + 0.261 L-glutamine + 0.261 L-glutamate + 0.40933 Glycine + 0.0018061 glycerol teichoic acid (n=45), linked, unsubstituted + 0.0018061 glycerol teichoic acid (n=45), linked, D-ala substituted + 0.0018061 glycerol teichoic acid (n=45), linked, glucose substituted + 0.0079397 Reduced glutathione + 0.042403 GTP + 41.257 H+ + 0.081948 L-histidine + 0.0018061 Isoheptadecanoyllipoteichoic acid (n=24), linked, unsubstituted + 0.0018061 Isoheptadecanoyllipoteichoic acid (n=24), linked, N-acetyl-D-glucosamine + 0.0018061 Isoheptadecanoyllipoteichoic acid (n=24), linked, D-alanine substituted + 0.0018061 Isoheptadecanoyllipoteichoic acid (n=24), linked, glucose substituted + 0.27043 L-isoleucine + 0.0079397 potassium + 0.34746 L-leucine + 0.3237 L-lysine + 0.1135 L-methionine + 0.0079397 magnesium + 0.0079397 Mn2+ + 0.0079397 Menaquinone 8 + 0.0079397 NAD+ + 0.0079397 NADP+ + 0.0085871 phosphatidylethanolamine (dioctadecanoyl, n-C18:0) + 0.0085871 Phosphatidylethanolamine (14-methyl-hexadecanoyl, anteiso-C17) + 0.0085871 Phosphatidylethanolamine (15-methyl-hexadecanoyl, iso-C17) + 0.0085871 Phosphatidylglycerol (dioctadecanoyl, n-C18:0) + 0.0085871 Phosphatidylglycerol (14-methyl-hexadecanoyl, anteiso-C17) + 0.0085871 Phosphatidylglycerol (15-methyl-hexadecanoyl, iso-C17) + 0.17619 L-phenylalanine + 0.0079397 Protoheme + 0.16103 L-proline + Protein biosynthesis + 0.0079397 Putrescine + 0.0079397 Pyridoxal 5-phosphate + 0.0079397 Ubiquinone-8 + 0.0079397 Riboflavin + RNA transcription + 0.21675 L-serine + 0.0079397 Siroheme + 0.0079397 sulfate + 0.0079397 Spermidine + 0.0018061 Stearoyllipoteichoic acid (n=24), linked, unsubstituted + 0.0018061 Stearoyllipoteichoic acid (n=24), linked, N-acetyl-D-glucosamine + 0.0018061 Stearoyllipoteichoic acid (n=24), linked, D-alanine substituted + 0.0018061 Stearoyllipoteichoic acid (n=24), linked, glucose substituted + 0.0018061 minor teichoic acid (acetylgalactosamine glucose phosphate, n=30) + 0.001806 teichuronic acid (GlcA + GalNac, 45 repeating unit) + 0.0079397 5,6,7,8-Tetrahydrofolate + 0.0079397 Thiamine diphosphate + 0.18684 L-threonine + 0.054496 L-tryptophan + 0.11104 L-tyrosine + 0.0018061 Undecaprenyl diphosphate + 0.001806 UDP-D-glucuronate + 0.028225 UTP + 0.30772 L-valine + 0.0079397 Zinc => 0.0072242 Peptidoglycan polymer (n-1 subunits) + 41.257 ADP + 0.0079397 apoprotein + Produced biomass + 0.0079397 Cobinamide + 0.0079397 5,6-Dimethylbenzimidazole + 45.354 H2O + 41.2491 phosphate + 0.1849 Diphosphate in the cytosol. bio1, no gene assigned.
- 2 H+ [cytosol] + Menaquinol 8 [cytosol] + Nitrate [cytosol] => H2O [cytosol] + 2 H+ [extracellular space] + Menaquinone 8 [cytosol] + Nitrite [cytosol]. Nitrate reductase (Menaquinol-8) (EC 1.7.99.4), encoded by 1158530.3.231_3.peg or 1158530.3.232_4.peg or 1158530.3.233_2.peg or 1158530.3.234_1.peg.
- H+ + Menaquinol 8 + Trimethylamine N-oxide => H2O + Menaquinone 8 + trimethylamine in the cytosol. Trimethylamine N-oxide reductase (menaquinol 8) (EC 1.6.6.9), no gene assigned.
- 2-Demethylmenaquinone 8 + H+ + NADH => 2-Demethylmenaquinol 8 + NAD+ in the cytosol. NADH dehydrogenase (demethylmenaquinone-8 & 0 protons) (EC 1.6.5.3), encoded by (UI9_RS10985 or UI9_RS10970) or UI9_RS08610.
- 2-Demethylmenaquinol 8 + H+ + Trimethylamine N-oxide => 2-Demethylmenaquinone 8 + H2O + trimethylamine in the cytosol. Trimethylamine N-oxide reductase (demethylmenaquinol 8) (EC 1.6.6.9), no gene assigned.

Genes: UI9_RS18095, UI9_RS18080, UI9_RS18090, UI9_RS18100, UI9_RS18085, 1158530.3.1555_10.peg, 1158530.3.1556_9.peg, 1158530.3.1557_11.peg, 1158530.3.1558_12.peg, 1158530.3.1582.peg, 1158530.3.1583_19.peg, UI9_RS11750, UI9_RS10985, UI9_RS10970, UI9_RS08610, 1158530.3.231_3.peg, 1158530.3.232_4.peg, 1158530.3.233_2.peg, 1158530.3.234_1.peg, 1158530.3.236_52.peg, 1158530.3.237_49.peg